unknown_taxon_SEED_model (freiburgermsu/CommScores): Arginine and proline metabolism
Organism: an organism or community that the file does not name
31 reactions and 79 genes.
The model file names no subsystems; reactions are grouped by the subsystem or pathway that their identifiers have in BiGG, VMH, KEGG or MetaCyc, so a group may be only a fragment of its pathway.

- 2-Oxoglutarate + N-Acetylornithine <-> L-Glutamate + 2-Acetamido-5-oxopentanoate in the cytosol. N2-Acetyl-L-ornithine:2-oxoglutarate aminotransferase (EC 2.6.1.11), encoded by EA_S1_assembly.RAST.CDS.3557.
- 2-Oxoglutarate + N2-Succinyl-L-ornithine <-> L-Glutamate + N-Succinyl-L-glutamate 5-semialdehyde in the cytosol. N2-succinyl-L-ornithine:2-oxoglutarate 5-aminotransferase (EC 2.6.1.13, 2.6.1.81), encoded by EA_S1_assembly.RAST.CDS.383 or EA_S1_assembly.RAST.CDS.383_mRNA.
- ATP + L-Glutamate -> ADP + L-Glutamyl 5-phosphate in the cytosol. ATP:L-glutamate 5-phosphotransferase (EC 2.7.2.11), encoded by EA_S1_assembly.RAST.CDS.2931.
- NADPH + H+ + L-Glutamyl 5-phosphate -> NADP + Phosphate + L-Glutamate5-semialdehyde in the cytosol. L glutamate 5 semialdehyde NADP plus 5 oxidoreductase phosphorylating (EC 1.2.1.41), encoded by EA_S1_assembly.RAST.CDS.2932 or EA_S1_assembly.RAST.CDS.2932_mRNA.
- H2O + NAD + L-Glutamate5-semialdehyde -> NADH + L-Glutamate + 2 H+ in the cytosol. L-Glutamate 5-semialdehyde:NAD+ oxidoreductase (EC 1.2.1.88, 1.5.1.12), encoded by EA_S1_assembly.RAST.CDS.1639.
- Acetyl-CoA + L-Glutamate -> CoA + H+ + N-Acetyl-L-glutamate in the cytosol. Acetyl-CoA:L-glutamate N-acetyltransferase (EC 2.3.1.1), encoded by (EA_S1_assembly.RAST.CDS.2406 or EA_S1_assembly.RAST.CDS.2406_mRNA) or (EA_S1_assembly.RAST.CDS.2038 or EA_S1_assembly.RAST.CDS.2038_mRNA or EA_S1_assembly.RAST.CDS.2112 or EA_S1_assembly.RAST.CDS.2112_mRNA or EA_S1_assembly.RAST.CDS.33 or EA_S1_assembly.RAST.CDS.33_mRNA or EA_S1_assembly.RAST.CDS.3623 or EA_S1_assembly.RAST.CDS.3623_mRNA or EA_S1_assembly.RAST.CDS.4090 or EA_S1_assembly.RAST.CDS.4090_mRNA or EA_S1_assembly.RAST.CDS.4137 or EA_S1_assembly.RAST.CDS.4137_mRNA or EA_S1_assembly.RAST.CDS.4371 or EA_S1_assembly.RAST.CDS.4371_mRNA).
- ATP + N-Acetyl-L-glutamate <-> ADP + n-acetylglutamyl-phosphate in the cytosol. ATP:N-acetyl-L-glutamate 5-phosphotransferase (EC 2.7.2.8), encoded by EA_S1_assembly.RAST.CDS.4354 or EA_S1_assembly.RAST.CDS.4354_mRNA.
- NADPH + H+ + n-acetylglutamyl-phosphate -> NADP + Phosphate + 2-Acetamido-5-oxopentanoate in the cytosol. N acetyl L glutamate 5 semialdehyde NADP plus 5 oxidoreductase phosphrylating (EC 1.2.1.38), encoded by EA_S1_assembly.RAST.CDS.4353 or EA_S1_assembly.RAST.CDS.4353_mRNA.
- ATP + L-Glutamate + Putrescine -> ADP + Phosphate + H+ + gamma-L-Glutamylputrescine in the cytosol. glutamate putrescine ligase (EC 6.3.1.11), encoded by EA_S1_assembly.RAST.CDS.775 or EA_S1_assembly.RAST.CDS.775_mRNA.
- H2O + N-Succinyl-L-glutamate <-> L-Glutamate + Succinate in the cytosol. N-succinyl-L-glutamate amidohydrolase (EC 3.5.1.96), encoded by EA_S1_assembly.RAST.CDS.379 or EA_S1_assembly.RAST.CDS.379_mRNA.
- H2O + gamma-Glutamyl-GABA <-> L-Glutamate + GABA in the cytosol. 4-(Glutamylamino)butanoate amidohydrolase (EC 3.5.1.94), encoded by EA_S1_assembly.RAST.CDS.776 or EA_S1_assembly.RAST.CDS.776_mRNA.
- L-Glutamate5-semialdehyde -> H2O + H+ + 1-Pyrroline-5-carboxylate in the cytosol. L-glutamate 5-semialdehyde dehydratase (spontaneous), encoded by unknown gene.
- FAD + L-Proline <-> FADH2 + 1-Pyrroline-5-carboxylate in the cytosol. Proline dehydrogenase (EC 1.5.99.8), encoded by EA_S1_assembly.RAST.CDS.1639.
- NADP + L-Proline <-> NADPH + 2 H+ + 1-Pyrroline-5-carboxylate in the cytosol. L-Proline:NADP+ 5-oxidoreductase (EC 1.5.1.2), encoded by EA_S1_assembly.RAST.CDS.2267 or EA_S1_assembly.RAST.CDS.2267_mRNA.
- NAD + L-Proline <-> NADH + 2 H+ + 1-Pyrroline-5-carboxylate in the cytosol. L-Proline:NAD+ 5-oxidoreductase (EC 1.5.1.2), encoded by EA_S1_assembly.RAST.CDS.2267 or EA_S1_assembly.RAST.CDS.2267_mRNA.
- H2O + NAD + N-Succinyl-L-glutamate 5-semialdehyde -> NADH + 2 H+ + N-Succinyl-L-glutamate in the cytosol. N-succinyl-L-glutamate 5-semialdehyde:NAD+ oxidoreductase (EC 1.2.1.-, 1.2.1.71), encoded by EA_S1_assembly.RAST.CDS.381 or EA_S1_assembly.RAST.CDS.381_mRNA.
- L-Arginine + H+ -> CO2 + Agmatine in the cytosol. L arginine carboxy lyase agmatine forming (EC 4.1.1.19), encoded by EA_S1_assembly.RAST.CDS.2278 or EA_S1_assembly.RAST.CDS.2278_mRNA.
- H2O + Agmatine -> Urea + Putrescine in the cytosol. Agmatine amidinohydrolase (EC 3.5.3.11), encoded by EA_S1_assembly.RAST.CDS.2279 or EA_S1_assembly.RAST.CDS.2279_mRNA or EA_S1_assembly.RAST.CDS.3975 or EA_S1_assembly.RAST.CDS.3975_mRNA.
- Acetyl-CoA + Putrescine -> CoA + H+ + N-Acetylputrescine in the cytosol. acetyl CoA putrescine N acetyltransferase (EC 2.3.1.57), encoded by EA_S1_assembly.RAST.CDS.2797 or EA_S1_assembly.RAST.CDS.2797_mRNA.
- L-Arginine + Succinyl-CoA -> CoA + H+ + N2-Succinyl-L-arginine in the cytosol. succinyl-CoA:L-arginine N2-succinyltransferase (EC 2.3.1.109), encoded by EA_S1_assembly.RAST.CDS.382 or EA_S1_assembly.RAST.CDS.382_mRNA.
- 2 H2O + 2 H+ + N2-Succinyl-L-arginine -> CO2 + 2 NH3 + N2-Succinyl-L-ornithine in the cytosol. N2-succinyl-L-arginine iminohydrolase (decarboxylating) (EC 2.6.1.69, 3.5.3.23), encoded by EA_S1_assembly.RAST.CDS.380 or EA_S1_assembly.RAST.CDS.380_mRNA.
- H2O + N-Acetylornithine <-> Acetate + Ornithine in the cytosol. N2-Acetyl-L-ornithine amidohydrolase (EC 3.5.1.14, 3.5.1.16), encoded by (EA_S1_assembly.RAST.CDS.4352 or EA_S1_assembly.RAST.CDS.4352_mRNA) or (EA_S1_assembly.RAST.CDS.3949 or EA_S1_assembly.RAST.CDS.3949_mRNA).
- H2O + N-Acetyl-L-citrulline <-> Acetate + Citrulline in the cytosol. N-acetyl-L-citrulline amidohydrolase (EC 3.5.1.16), encoded by (EA_S1_assembly.RAST.CDS.4352 or EA_S1_assembly.RAST.CDS.4352_mRNA) or (EA_S1_assembly.RAST.CDS.3949 or EA_S1_assembly.RAST.CDS.3949_mRNA).
- Ornithine + H+ -> CO2 + Putrescine in the cytosol. L ornithine carboxy lyase putrescine forming (EC 4.1.1.17), encoded by EA_S1_assembly.RAST.CDS.2254 or EA_S1_assembly.RAST.CDS.2254_mRNA.
- Ornithine -> NH3 + L-Proline in the cytosol. L ornithine ammonia lyase cyclizing L proline forming (EC 4.3.1.12), encoded by EA_S1_assembly.RAST.CDS.3947 or EA_S1_assembly.RAST.CDS.3947_mRNA.
- Ornithine + Carbamoylphosphate -> Phosphate + H+ + Citrulline in the cytosol. Carbamoyl-phosphate:L-ornithine carbamoyltransferase (EC 2.1.3.3), encoded by EA_S1_assembly.RAST.CDS.1357 or EA_S1_assembly.RAST.CDS.1357_mRNA.
- H2O + NADP + 4-Aminobutanal -> NADPH + 2 H+ + GABA in the cytosol. 4-Aminobutyraldehyde:NAD+ oxidoreductase (EC 1.2.1.3), encoded by EA_S1_assembly.RAST.CDS.2105 or EA_S1_assembly.RAST.CDS.2105_mRNA or EA_S1_assembly.RAST.CDS.2996 or EA_S1_assembly.RAST.CDS.2996_mRNA or EA_S1_assembly.RAST.CDS.3345 or EA_S1_assembly.RAST.CDS.3345_mRNA or EA_S1_assembly.RAST.CDS.4041 or EA_S1_assembly.RAST.CDS.4041_mRNA.
- H2O + NAD + 4-Aminobutanal -> NADH + 2 H+ + GABA in the cytosol. 4-aminobutanal:NAD+ 1-oxidoreductase (EC 1.2.1.-, 1.2.1.19, 1.2.1.3), encoded by EA_S1_assembly.RAST.CDS.2105 or EA_S1_assembly.RAST.CDS.2105_mRNA or EA_S1_assembly.RAST.CDS.2996 or EA_S1_assembly.RAST.CDS.2996_mRNA or EA_S1_assembly.RAST.CDS.3345 or EA_S1_assembly.RAST.CDS.3345_mRNA or EA_S1_assembly.RAST.CDS.4041 or EA_S1_assembly.RAST.CDS.4041_mRNA.
- H2O + 3 H+ + Allophanate -> 2 CO2 + 2 NH3 in the cytosol. Urea-1-carboxylate amidohydrolase (EC 3.5.1.54), encoded by (EA_S1_assembly.RAST.CDS.3228 or EA_S1_assembly.RAST.CDS.3228_mRNA) and (EA_S1_assembly.RAST.CDS.3229 or EA_S1_assembly.RAST.CDS.3229_mRNA) and (EA_S1_assembly.RAST.CDS.3373 or EA_S1_assembly.RAST.CDS.3373_mRNA).
- Phosphocreatine -> Phosphate + Creatinine in the cytosol. rxn05129, encoded by unknown gene.
- H2O + H+ + Creatinine <-> NH3 + N-Methylhydantoin in the cytosol. Creatinine iminohydrolase (EC 3.5.4.1, 3.5.4.21), encoded by EA_S1_assembly.RAST.CDS.3544 or EA_S1_assembly.RAST.CDS.3544_mRNA or EA_S1_assembly.RAST.CDS.52 or EA_S1_assembly.RAST.CDS.52_mRNA or EA_S1_assembly.RAST.CDS.55 or EA_S1_assembly.RAST.CDS.55_mRNA.

Genes: EA_S1_assembly.RAST.CDS.383, EA_S1_assembly.RAST.CDS.383_mRNA, EA_S1_assembly.RAST.CDS.2931, EA_S1_assembly.RAST.CDS.2406, EA_S1_assembly.RAST.CDS.2406_mRNA, EA_S1_assembly.RAST.CDS.2038, EA_S1_assembly.RAST.CDS.2038_mRNA, EA_S1_assembly.RAST.CDS.2112, EA_S1_assembly.RAST.CDS.2112_mRNA, EA_S1_assembly.RAST.CDS.33, EA_S1_assembly.RAST.CDS.33_mRNA, EA_S1_assembly.RAST.CDS.3623, EA_S1_assembly.RAST.CDS.3623_mRNA, EA_S1_assembly.RAST.CDS.4090, EA_S1_assembly.RAST.CDS.4090_mRNA, EA_S1_assembly.RAST.CDS.4137, EA_S1_assembly.RAST.CDS.4137_mRNA, EA_S1_assembly.RAST.CDS.4371, EA_S1_assembly.RAST.CDS.4371_mRNA, EA_S1_assembly.RAST.CDS.3544, EA_S1_assembly.RAST.CDS.3544_mRNA, EA_S1_assembly.RAST.CDS.52, EA_S1_assembly.RAST.CDS.52_mRNA, EA_S1_assembly.RAST.CDS.55, EA_S1_assembly.RAST.CDS.55_mRNA, EA_S1_assembly.RAST.CDS.2254, EA_S1_assembly.RAST.CDS.2254_mRNA, EA_S1_assembly.RAST.CDS.2797, EA_S1_assembly.RAST.CDS.2797_mRNA, EA_S1_assembly.RAST.CDS.3947, EA_S1_assembly.RAST.CDS.3947_mRNA, EA_S1_assembly.RAST.CDS.1639, EA_S1_assembly.RAST.CDS.3557, EA_S1_assembly.RAST.CDS.2278, EA_S1_assembly.RAST.CDS.2278_mRNA, EA_S1_assembly.RAST.CDS.382, EA_S1_assembly.RAST.CDS.382_mRNA, EA_S1_assembly.RAST.CDS.4354, EA_S1_assembly.RAST.CDS.4354_mRNA, EA_S1_assembly.RAST.CDS.2267, EA_S1_assembly.RAST.CDS.2267_mRNA, EA_S1_assembly.RAST.CDS.381, EA_S1_assembly.RAST.CDS.381_mRNA, EA_S1_assembly.RAST.CDS.4352, EA_S1_assembly.RAST.CDS.4352_mRNA, EA_S1_assembly.RAST.CDS.3949, EA_S1_assembly.RAST.CDS.3949_mRNA, EA_S1_assembly.RAST.CDS.2279, EA_S1_assembly.RAST.CDS.2279_mRNA, EA_S1_assembly.RAST.CDS.3975, EA_S1_assembly.RAST.CDS.3975_mRNA, EA_S1_assembly.RAST.CDS.775, EA_S1_assembly.RAST.CDS.775_mRNA, EA_S1_assembly.RAST.CDS.379, EA_S1_assembly.RAST.CDS.379_mRNA, EA_S1_assembly.RAST.CDS.2105, EA_S1_assembly.RAST.CDS.2105_mRNA, EA_S1_assembly.RAST.CDS.2996, EA_S1_assembly.RAST.CDS.2996_mRNA, EA_S1_assembly.RAST.CDS.3345, EA_S1_assembly.RAST.CDS.3345_mRNA, EA_S1_assembly.RAST.CDS.4041, EA_S1_assembly.RAST.CDS.4041_mRNA, EA_S1_assembly.RAST.CDS.380, EA_S1_assembly.RAST.CDS.380_mRNA, EA_S1_assembly.RAST.CDS.2932, EA_S1_assembly.RAST.CDS.2932_mRNA, EA_S1_assembly.RAST.CDS.776, EA_S1_assembly.RAST.CDS.776_mRNA, EA_S1_assembly.RAST.CDS.4353, EA_S1_assembly.RAST.CDS.4353_mRNA, EA_S1_assembly.RAST.CDS.3228, EA_S1_assembly.RAST.CDS.3228_mRNA, EA_S1_assembly.RAST.CDS.3229, EA_S1_assembly.RAST.CDS.3229_mRNA, EA_S1_assembly.RAST.CDS.3373, EA_S1_assembly.RAST.CDS.3373_mRNA, EA_S1_assembly.RAST.CDS.1357, EA_S1_assembly.RAST.CDS.1357_mRNA